Path2Models BMID000000142568: Phenylalanine, tyrosine and tryptophan biosynthesis
Organism: Bacillus sp. JS
29 reactions and 21 genes.
The model assigns no subsystems; reactions are grouped by the KEGG pathway of their KEGG reaction, so a group may be only a fragment of its pathway. Arrows are two-way because the pipeline did not curate directions.

reaction | equation | compartment | EC | gene rule | PMID
L-serine hydro-lyase [adding 1-C-(indol-3-yl)glycerol 3-phosphate; L-tryptophan and glyceraldehyde-3-phosphate-forming] | H2O + D-glyceraldehyde 3-phosphate + L-tryptophan zwitterion <-> L-serine + (1S,2R)-1-C-(indol-3-yl)glycerol 3-phosphate(2-) | intracellular | 4.2.1.20 | MY9_2269 or MY9_2270 | -
(1S,2R)-1-C-(indol-3-yl)glycerol 3-phosphate D-glyceraldehyde-3-phosphate-lyase | indole + D-glyceraldehyde 3-phosphate <-> (1S,2R)-1-C-(indol-3-yl)glycerol 3-phosphate(2-) | intracellular | 4.1.2.8, 4.2.1.20 | MY9_2269 | -
1-(2-Carboxyphenylamino)-1-deoxy-D-ribulose-5-phosphate carboxy-lyase(cyclizing) | H(+) + 1-(2-carboxylatophenylamino)-1-deoxy-D-ribulose 5-phosphate(3-) <-> CO(2) + H2O + (1S,2R)-1-C-(indol-3-yl)glycerol 3-phosphate(2-) | intracellular | 4.1.1.48 | MY9_2272 | -
prephenate hydro-lyase (decarboxylating; phenylpyruvate-forming) | H(+) + prephenate <-> CO(2) + H2O + keto-phenylpyruvate | intracellular | 1.3.1.12, 4.2.1.51, 4.2.1.91 | MY9_2773 | -
L-arogenate hydro-lyase (decarboxylating; L-phenylalanine-forming) | H(+) + L-arogenate(1-) <-> CO(2) + H2O + L-phenylalanine | intracellular | 4.2.1.51, 4.2.1.91 | MY9_2773 | -
Prephenate:NAD+ oxidoreductase(decarboxylating) | prephenate + NAD(+) <-> NADH(2-) + CO(2) + 3-(4-hydroxyphenyl)pyruvate | intracellular | 1.3.1.12, 1.3.1.43, 1.3.1.52 | MY9_2267 | -
L-tyrosine:2-oxoglutarate aminotransferase | 2-oxoglutarate + L-tyrosine zwitterion <-> 3-(4-hydroxyphenyl)pyruvate + L-glutamate | intracellular | 2.6.1.1, 2.6.1.5, 2.6.1.57, 2.6.1.9 | MY9_1053 or MY9_2242 or MY9_2268 | -
Prephenate:NADP+ oxidoreductase(decarboxylating) | CO(2) + 3-(4-hydroxyphenyl)pyruvate + NADPH <-> NADP(+) + prephenate | intracellular | 1.3.1.13, 1.3.1.43 | MY9_2267 | -
Shikimate:NADP+ 3-oxidoreductase | H(+) + NADPH + 3-Dehydroshikimate <-> NADP(+) + shikimate | intracellular | 1.1.1.25, 1.1.1.282 | MY9_2592 | -
ATP:shikimate 3-phosphotransferase | H(+) + 3-phosphoshikimate + ADP <-> ATP + shikimate | intracellular | 2.7.1.71 | MY9_0323 | -
Shikimate:pyrroloquinoline-quinone 3-oxidoreductase | 3-Dehydroshikimate + pyrroloquinoline quinol(3-) <-> pyrroloquinoline quinone + shikimate | intracellular | 1.1.5.8, 1.1.99.25 | MY9_2592 | -
shikimate:NAD+ 3-oxidoreductase | H(+) + NADH(2-) + 3-Dehydroshikimate <-> shikimate + NAD(+) | intracellular | 1.1.1.-, 1.1.1.25, 1.1.1.282 | MY9_2592 | -
L-phenylalanine:NAD+ oxidoreductase (deaminating) | H2O + NAD(+) + L-phenylalanine <-> H(+) + NADH(2-) + NH4(+) + keto-phenylpyruvate | intracellular | 1.4.1.20, 1.4.1.9 | MY9_1053 or MY9_2242 or MY9_2268 | -
chorismate pyruvate-lyase (amino-accepting; anthranilate-forming) | H(+) + anthranilate + H2O + pyruvate <-> NH4(+) + chorismate(2-) | intracellular | 4.1.3.27 | MY9_2274 | -
5-O-(1-Carboxyvinyl)-3-phosphoshikimate phosphate-lyase (chorismate-forming) | chorismate(2-) + phosphate <-> 5-O-(1-carboxylatovinyl)-3-phosphonatoshikimate | intracellular | 4.2.3.5 | MY9_2277 | -
Phosphoenolpyruvate:3-phosphoshikimate 5-O-(1-carboxyvinyl)-transferase | 3-phosphoshikimate + phosphoenolpyruvate <-> 5-O-(1-carboxylatovinyl)-3-phosphonatoshikimate + phosphate | intracellular | 2.5.1.19 | MY9_2266 | -
Chorismate pyruvate-lyase (amino-accepting) | H(+) + anthranilate + pyruvate + L-glutamate <-> chorismate(2-) + L-glutamine zwitterion | intracellular | 4.1.3.27 | MY9_2274 | -
Chorismate pyruvatemutase | chorismate(2-) <-> prephenate | intracellular | 5.4.99.5 | MY9_2275 or MY9_2774 or MY9_2978 | -
L-Phenylalanine:oxygen oxidoreductase (deaminating) | H2O + dioxygen + L-phenylalanine <-> NH4(+) + keto-phenylpyruvate + hydrogen peroxide | intracellular | 1.4.3.2 | MY9_1053 or MY9_2242 or MY9_2268 | -
L-Tyrosine:oxygen oxidoreductase (deaminating) | H(+) + H2O + dioxygen + L-tyrosine zwitterion <-> H(+) + NH4(+) + 3-(4-hydroxyphenyl)pyruvate + hydrogen peroxide | intracellular | 1.4.3.2 | MY9_1053 or MY9_2242 or MY9_2268 | -
L-tyrosine:pyruvate aminotransferase | pyruvate + L-tyrosine zwitterion <-> 3-(4-hydroxyphenyl)pyruvate + L-alanine zwitterion | intracellular | 2.6.1.58 | MY9_1053 or MY9_2242 or MY9_2268 | -
L-phenylalanine:pyruvate aminotransferase | pyruvate + L-phenylalanine <-> keto-phenylpyruvate + L-alanine zwitterion | intracellular | 2.6.1.58 | MY9_1053 or MY9_2242 or MY9_2268 | -
L-Phenylalanine:2-oxoglutarate aminotransferase | 2-oxoglutarate + L-phenylalanine <-> keto-phenylpyruvate + L-glutamate | intracellular | 2.6.1.1, 2.6.1.24, 2.6.1.42, 2.6.1.5, 2.6.1.57, 2.6.1.58, 2.6.1.60, 2.6.1.7, 2.6.1.9 | MY9_2268 or MY9_1053 or MY9_2242 | -
L-serine hydro-lyase (adding indole; L-tryptophan-forming) | H2O + L-tryptophan zwitterion <-> indole + L-serine | intracellular | 4.2.1.122, 4.2.1.20 | MY9_2270 or MY9_2269 | -
Phosphoenolpyruvate:D-erythrose-4-phosphate C-(1-carboxyvinyl)transferase (phosphate hydrolysing, 2-carboxy-2-oxoethyl-forming) | H2O + D-erythrose 4-phosphate(2-) + phosphoenolpyruvate <-> 7-phospho-2-dehydro-3-deoxy-D-arabino-heptonate + phosphate | intracellular | 2.5.1.54, 4.1.2.15 | MY9_2978 | -
2-Dehydro-3-deoxy-D-arabino-heptonate 7-phosphate phosphate-lyase (cyclyzing) | (-)-3-dehydroquinate + phosphate <-> 7-phospho-2-dehydro-3-deoxy-D-arabino-heptonate | intracellular | 4.2.3.4, 4.6.1.3 | MY9_2276 | -
N-(5-Phospho-D-ribosyl)anthranilate:pyrophosphate phosphoribosyl-transferase | anthranilate + 5-phosphoribosyl diphosphate <-> diphosphate(3-) + N-(5-phosphonato-beta-D-ribosyl)anthranilate | intracellular | 2.4.2.18 | MY9_2273 | -
N-(5-Phospho-beta-D-ribosyl)anthranilate ketol-isomerase | N-(5-phosphonato-beta-D-ribosyl)anthranilate <-> 1-(2-carboxylatophenylamino)-1-deoxy-D-ribulose 5-phosphate(3-) | intracellular | 5.3.1.24 | MY9_2271 | -
3-Dehydroquinate hydro-lyase | H2O + 3-Dehydroshikimate <-> (-)-3-dehydroquinate | intracellular | 4.2.1.10 | MY9_2320 or MY9_2469 | -